Path2Models BMID000000141241: Reactions with no subsystem (part 4 of 5)
Organism: Deinococcus radiodurans (strain ATCC 13939 / DSM 20539 / JCM 16871 / LMG 4051 / NBRC 15346 / NCIMB 9279 / R1 / VKM B-1422)
705 reactions and 431 genes.

- a 3R-hydroxy cis Δ7-tetradecenoyl-[acp] ⇌ a trans-Δ3-cis-Δ7-tetradecenoyl-[acp] + H2O in the intracellular. MNXR20966_i (EC 4.2.1.59), no gene assigned.
- H(+) + a cis,cis-delta11,29-3-oxo-C48:2-[acp] + NADPH ⇌ a cis,cis-delta11,29-3-hydroxy C48:2-[acp] + NADP(+) in the intracellular. MNXR64085_i (EC 1.1.1.100), encoded by MetaCyc_GH46_1976_MONOMER.
- H(+) + a cis,cis-delta21,39-3-oxo-C58:2-[acp] + NADPH ⇌ a cis,cis-delta21,39-3-hydroxyC58:2-[acp] + NADP(+) in the intracellular. MNXR64074_i (EC 1.1.1.100), encoded by MetaCyc_GH46_1976_MONOMER.
- H(+) + a cis,cis-delta7,19-3-oxo-C38:2-[acp] + NADPH ⇌ a cis,cis-delta7,19-3-hydroxyC38:2-[acp] + NADP(+) in the intracellular. MNXR64040_i (EC 1.1.1.100), encoded by MetaCyc_GH46_1976_MONOMER.
- H(+) + a 3-oxo-pimelyl-[acp] methyl ester + NADPH ⇌ a 3R-hydroxypimelyl-[acp] methyl ester + NADP(+) in the intracellular. MNXR21510_i (EC 1.1.1.100), encoded by MetaCyc_GH46_1976_MONOMER.
- H(+) + a cis,cis-delta19,31-3-oxo-C50:2-[acp] + NADPH ⇌ a cis,cis-delta19,31-3-hydroxyC50:2-[acp] + NADP(+) in the intracellular. MNXR64091_i (EC 1.1.1.100), encoded by MetaCyc_GH46_1976_MONOMER.
- NADPH + a 3-oxo-behenoyl-[acp] ⇌ NADP(+) + a (R)-3-hydroxybehenoyl-[acp] in the intracellular. MNXR24442_i (EC 1.1.1.100), encoded by MetaCyc_GH46_1976_MONOMER.
- H2O + a trans-docos-2-enoyl-[acp] ⇌ a (R)-3-hydroxybehenoyl-[acp] in the intracellular. MNXR24505_i (EC 4.2.1.-), no gene assigned.
- H(+) + a cis,cis-delta5,23-3-oxo-C42:2-[acp] + NADPH ⇌ a cis,cis-delta5,23-3-hydroxyC42:2-[acp] + NADP(+) in the intracellular. MNXR64024_i (EC 1.1.1.100), encoded by MetaCyc_GH46_1976_MONOMER.
- H(+) + a cis,cis-delta15,33-3-oxo-C52:2-[acp] + NADPH ⇌ a cis,cis-delta15,33-3-hydroxy C52:2-[acp] + NADP(+) in the intracellular. MNXR64017_i (EC 1.1.1.100), encoded by MetaCyc_GH46_1976_MONOMER.
- H(+) + a cis,cis-delta7,25-3-oxo-C44:2-[acp] + NADPH ⇌ a cis,cis-delta7,25-3-hydroxyC44:2-[acp] + NADP(+) in the intracellular. MNXR64056_i (EC 1.1.1.100), encoded by MetaCyc_GH46_1976_MONOMER.
- H(+) + a 3-oxo-cis-Δ9-hexadecenoyl-[acp] + NADPH ⇌ a 3R-hydroxy cis Δ9-hexadecenoyl-[acp] + NADP(+) in the intracellular. MNXR20969_i (EC 1.1.1.100), encoded by MetaCyc_GH46_1976_MONOMER.
- a 3R-hydroxy cis Δ9-hexadecenoyl-[acp] ⇌ a trans-Δ3-cis-Δ9-hexadecenoyl-[acp] + H2O in the intracellular. MNXR20970_i (EC 4.2.1.59), no gene assigned.
- 3 H(+) + methyl-1,4-benzoquinone + NADPH ⇌ methyl-1,4-benzoquinol + NADP(+) in the intracellular. MNXR24265_i (EC 1.6.5.-), encoded by MetaCyc_GH46_2941_MONOMER or MetaCyc_GH46_1087_MONOMER.
- H(+) + NADPH + 3-oxo-eicosatrienoyl-CoA ⇌ NADP(+) + 3-hydroxy-eicosatrienoyl-CoA in the intracellular. MNXR62733_i (EC 1.1.1.100), encoded by MetaCyc_GH46_1976_MONOMER.
- H(+) + a cis,cis-delta11,23-3-oxo-C42:2-[acp] + NADPH ⇌ a cis,cis-delta11,23-3-hydroxyC42:2-[acp] + NADP(+) in the intracellular. MNXR64075_i (EC 1.1.1.100), encoded by MetaCyc_GH46_1976_MONOMER.
- H(+) + a cis,cis-delta5,17-3-oxo-C36:2-[acp] + NADPH ⇌ a cis,cis-delta5,17-3-hydroxyC36:2[acp] + NADP(+) in the intracellular. MNXR64058_i (EC 1.1.1.100), encoded by MetaCyc_GH46_1976_MONOMER.
- H(+) + a cis,cis-delta17,35-3-oxo-C54:2-[acp] + NADPH ⇌ a cis,cis-delta17,35-3-hydroxyC54:2-[acp] + NADP(+) in the intracellular. MNXR64025_i (EC 1.1.1.100), encoded by MetaCyc_GH46_1976_MONOMER.
- H(+) + a cis,cis-delta9,21-3-oxo-C40:2-[acp] + NADPH ⇌ a cis,cis-delta9,21-3-hydroxyC40:2-[acp] + NADP(+) in the intracellular. MNXR64037_i (EC 1.1.1.100), encoded by MetaCyc_GH46_1976_MONOMER.
- H(+) + a cis,cis-delta13,31-3-oxo-C50:2-[acp] + NADPH ⇌ a cis,cis-delta13,31-3-hydroxy C50:2-[acp] + NADP(+) in the intracellular. MNXR64011_i (EC 1.1.1.100), encoded by MetaCyc_GH46_1976_MONOMER.
- H(+) + a cis,cis-delta9,27-3-oxo-C46:2-[acp] + NADPH ⇌ a cis,cis-delta9,27-3-hydroxyC46:2-[acp] + NADP(+) in the intracellular. MNXR64073_i (EC 1.1.1.100), encoded by MetaCyc_GH46_1976_MONOMER.
- H(+) + a cis,cis-delta15,27-3-oxo-C46:2-[acp] + NADPH ⇌ a cis,cis-delta15,27-3-hydroxyC46:2-[acp] + NADP(+) in the intracellular. MNXR64065_i (EC 1.1.1.100), encoded by MetaCyc_GH46_1976_MONOMER.
- H(+) + a cis,cis-delta19,37-3-oxo-C56:2-[acp] + NADPH ⇌ a cis,cis-delta19,37-3-hydroxy-C56:2-[acp] + NADP(+) in the intracellular. MNXR64059_i (EC 1.1.1.100), encoded by MetaCyc_GH46_1976_MONOMER.
- H(+) + a 3-oxo-petroslinoyl-[acp] + NADPH ⇌ a (R)-3-hydroxypetroselinoyl-[acp] + NADP(+) in the intracellular. MNXR23888_i (EC 1.1.1.100), encoded by MetaCyc_GH46_1976_MONOMER.
- a petrosel-2-enoyl-[acp] + H2O ⇌ a (R)-3-hydroxypetroselinoyl-[acp] in the intracellular. MNXR23889_i (EC 4.2.1.-), no gene assigned.
- H(+) + a 3-oxo-glutaryl-[acp] methyl ester + NADPH ⇌ a 3R-hydroxyglutaryl-[acp] methyl ester + NADP(+) in the intracellular. MNXR21506_i (EC 1.1.1.100), no gene assigned.
- H(+) + NADPH + 3-oxo-docosapentaenoyl-CoA ⇌ NADP(+) + 3-hydroxy-docosapentaenoyl-CoA in the intracellular. MNXR62989_i (EC 1.1.1.100), encoded by MetaCyc_GH46_1976_MONOMER.
- H(+) + NADPH + 5-dehydro-D-gluconate ⇌ L-idonate + NADP(+) in the intracellular. MNXR6719_i (EC 1.1.1.128, 1.1.1.264), no gene assigned.
- 3 H(+) + NADP(+) + divinyl protochlorophyllide a ⇌ NADPH + 131-oxo-magnesium-protoporphyrin IX 13-monomethyl ester in the intracellular. MNXR37828_i (EC 1.14.13.-), no gene assigned.
- 3 H(+) + NADP(+) + 131-oxo-magnesium-protoporphyrin IX 13-monomethyl ester ⇌ NADPH + 131-hydroxy-magnesium-protoporphyrin IX 13-monomethyl ester in the intracellular. MNXR37827_i (EC 1.14.13.-), no gene assigned.
- H2O + NADPH + magnesium-protoporphyrin IX 13-monomethyl ester ⇌ 3 H(+) + NADP(+) + 131-hydroxy-magnesium-protoporphyrin IX 13-monomethyl ester in the intracellular. MNXR52397_i (EC 1.14.13.-), no gene assigned.
- succinate(2-) + a menaquinone ⇌ a menaquinol + fumarate(2-) in the intracellular. MNXR52112_i (EC 1.3.5.4), no gene assigned.
- a menaquinol + oxaloacetate ⇌ a menaquinone + (S)-malate in the intracellular. MNXR52452_i (EC 1.1.5.4), no gene assigned.
- protoporphyrinogen(2-) + 3 a menaquinone ⇌ 3 a menaquinol + Protoporphyrin in the intracellular. MNXR63934_i (EC 1.3.5.3), no gene assigned.
- L-canavanine + fumarate(2-) ⇌ canavaninosuccinate in the intracellular. MNXR22505_i (EC 4.3.2.1), encoded by MetaCyc_GH46_699_MONOMER.
- H(+) + canavaninosuccinate + diphosphate(3-) + AMP ⇌ O-ureidohomoserine + ATP + L-aspartate(1-) in the intracellular. MNXR20784_i (EC 6.3.4.5), encoded by MetaCyc_GH46_695_MONOMER.
- carbamoyl phosphate(2-) + L-canaline ⇌ O-ureidohomoserine + phosphate in the intracellular. MNXR23556_i (EC 2.1.3.-), encoded by MetaCyc_GH46_85_MONOMER.
- an L-amino acid + L-aspartate(1-) ⇌ a dipetide with aspartate at N-terminal + H2O in the intracellular. MNXR36924_i (EC 3.4.13.21), encoded by MetaCyc_GH46_1096_MONOMER.
- ADP + phosphate + succinyl-CoA ⇌ CoA + succinate(2-) + ATP in the intracellular. MNXR64187_i (EC 6.2.1.5), encoded by MetaCyc_GH46_1274_MONOMER or MetaCyc_GH46_1275_MONOMER.
- H(+) + CoA + succinate(2-) + GTP ⇌ GDP(2-) + phosphate + succinyl-CoA in the intracellular. MNXR64188_i (EC 6.2.1.4), encoded by MetaCyc_GH46_1274_MONOMER or MetaCyc_GH46_1275_MONOMER.
- CoA + 3-oxoadipyl-CoA(5-) ⇌ acetyl-CoA(4-) + succinyl-CoA in the intracellular. MNXR63213_i (EC 2.3.1.174), no gene assigned.
- CoA + a [methyl-Co(III) corrinoid Fe-S protein] + carbon monoxide ⇌ acetyl-CoA(4-) + a [Co(I) corrinoid Fe-S protein] in the intracellular. MNXR61853_i (EC 2.3.1.169), encoded by MetaCyc_GH46_471_MONOMER or MetaCyc_GH46_2520_MONOMER.
- CoA + 3-oxo-fatty acyl-CoA(4-) ⇌ acetyl-CoA(4-) + a 2,3,4-saturated fatty acyl CoA in the intracellular. MNXR61995_i (EC 2.3.1.16), no gene assigned.
- H2O + 3-[(3aS,4S,5R,7aS)-5-hydroxy-7a-methyl-1-oxo-octahydro-1H-inden-4-yl]-3-oxopropanoyl-CoA ⇌ H(+) + 3-[(3aS,4S,5R,7aS)-5-hydroxy-7a-methyl-1-oxo-octahydro-1H-indene-4-carboxylate + acetyl-CoA(4-) in the intracellular. MNXR22346_i (EC 3.1.2.-), no gene assigned.
- CoA + chloramphenicol 3-acetate ⇌ acetyl-CoA(4-) + chloramphenicol in the intracellular. Acetyl-CoA:chloramphenicol O3-acetyltransferase (EC 2.3.1.28), encoded by MetaCyc_GH46_2352_MONOMER.
- H(+) + CoA + N-acetylphosphinatothricinate(2-) ⇌ acetyl-CoA(4-) + phosphinothricin(1-) in the intracellular. acetyl-CoA:phosphinothricin N-acetyltransferase (EC 2.3.1.183), encoded by MetaCyc_GH46_1083_MONOMER or MetaCyc_GH46_1209_MONOMER.
- CoA + N(3')-acetyl-2-deoxystreptamine antibiotic ⇌ a 2-deoxystreptamine antibiotic + acetyl-CoA(4-) in the intracellular. Acetyl-CoA:2-deoxystreptamine-antibiotic N3'-acetyltransferase (EC 2.3.1.81), encoded by MetaCyc_GH46_618_MONOMER or MetaCyc_GH46_2071_MONOMER.
- CoA + 3-oxo-5,6-dehydrosuberyl-CoA ⇌ acetyl-CoA(4-) + 2,3-dehydroadipyl-CoA in the intracellular. MNXR63950_i (EC 2.3.1.16, 2.3.1.n11), no gene assigned.
- H2O + 2,3-dehydroadipyl-CoA ⇌ 3-hydroxyadipyl-CoA in the intracellular. MNXR63951_i (EC 4.2.1.17), encoded by MetaCyc_GH46_120_MONOMER or MetaCyc_GH46_1517_MONOMER or MetaCyc_GH46_2430_MONOMER or MetaCyc_GH46_2562_MONOMER or MetaCyc_GH46_190_MONOMER.
- a biotinylated [BCCP dimer] + malonyl-CoA ⇌ a carboxylated-biotinylated [BCCP dimer] + acetyl-CoA(4-) in the intracellular. MNXR63875_i (EC 6.4.1.2), no gene assigned.
- H(+) + CoA + itaconate(2-) + GTP ⇌ itaconyl-CoA(5-) + GDP(2-) + phosphate in the intracellular. Itaconate:CoA ligase (GDP-forming) (EC 6.2.1.4), encoded by MetaCyc_GH46_1274_MONOMER or MetaCyc_GH46_1275_MONOMER.
- H(+) + guanosine 3',5'-bis(diphosphate) + AMP ⇌ ATP + GDP(2-) in the intracellular. MNXR55552_i (EC 2.7.6.5), encoded by MetaCyc_GH46_1870_MONOMER.
- H2O + dGDP + an oxidized NrdH glutaredoxin-like protein ⇌ GDP(2-) + a reduced NrdH glutaredoxin-like protein in the intracellular. MNXR63988_i (EC 1.17.4.-), no gene assigned.
- H2O + dADP + an oxidized NrdH glutaredoxin-like protein ⇌ ADP + a reduced NrdH glutaredoxin-like protein in the intracellular. MNXR63987_i (EC 1.17.4.-), no gene assigned.
- CDP + an oxidized NrdH glutaredoxin-like protein ⇌ H2O + dCDP + a reduced NrdH glutaredoxin-like protein in the intracellular. MNXR62119_i (EC 1.17.4.-), no gene assigned.
- UDP + a reduced NrdH glutaredoxin-like protein ⇌ H2O + dUDP + an oxidized NrdH glutaredoxin-like protein in the intracellular. MNXR63986_i (EC 1.17.4.-), no gene assigned.
- NADH(2-) + H2O ⇌ (6R)-6beta-hydroxy-1,4,5,6-tetrahydronicotinamide adenine dinucleotide in the intracellular. MNXR22349_i, no gene assigned.
- NADH(2-) + H2O ⇌ (6S)-6beta-hydroxy-1,4,5,6-tetrahydronicotinamide adenine dinucleotide in the intracellular. MNXR22348_i, no gene assigned.
- phytenal: C20H38O + NAD(+) + H2O ⇌ phytenate: C20H37O2 + NADH(2-) + 2 H(+) in the intracellular. RXN66-479, no gene assigned.
- phytol + NAD(+) ⇌ phytenal: C20H38O + NADH(2-) + H(+) in the intracellular. RXN66-478, no gene assigned.
- H(+) + NADH(2-) + lipoamide ⇌ (R)-dihydrolipoamide + NAD(+) in the intracellular. Dihydrolipoamide:NAD+ oxidoreductase (EC 1.8.1.4), encoded by MetaCyc_GH46_2578_MONOMER.
- H(+) + NADH(2-) + a [lipoyl-carrier protein] N6-lipoyl-L-lysine ⇌ a [lipoyl-carrier protein] N6-dihydrolipoyl-L-lysine + NAD(+) in the intracellular. MNXR61473_i (EC 1.8.1.4), encoded by MetaCyc_GH46_2578_MONOMER.
- H(+) + NADH(2-) + an [apo BCAA dehydrogenase E2 protein] N6-lipoyl-L-lysine ⇌ an [apo BCAA dehydrogenase E2 protein] N6-dihydrolipoyl-L-lysine + NAD(+) in the intracellular. MNXR22918_i (EC 1.8.1.4), no gene assigned.
- H(+) + NADH(2-) + a [2-oxoglutarate dehydrogenase E2 protein] N6-lipoyl-L-lysine ⇌ a [2-oxoglutarate dehydrogenase E2 protein] N6-dihydrolipoyl-L-lysine + NAD(+) in the intracellular. MNXR22917_i (EC 1.8.1.4), no gene assigned.
- a 5,10-methylene-tetrahydrofolate + ATP + L-glutamate ⇌ a 5,10-methylene-tetrahydrofolate + ADP + phosphate in the intracellular. MNXR37935_i (EC 6.3.2.17), encoded by MetaCyc_GH46_350_MONOMER or MetaCyc_GH46_2628_MONOMER.
- ATP + an N10-formyl-tetrahydrofolate + L-glutamate ⇌ ADP + an N10-formyl-tetrahydrofolate + phosphate in the intracellular. MNXR37110_i (EC 6.3.2.17), encoded by MetaCyc_GH46_350_MONOMER or MetaCyc_GH46_2628_MONOMER.
- a tetrahydrofolate-glutamate + ATP + L-glutamate ⇌ a tetrahydrofolate-glutamate + ADP + phosphate in the intracellular. MNXR37108_i (EC 6.3.2.17), encoded by MetaCyc_GH46_350_MONOMER or MetaCyc_GH46_2628_MONOMER.
- ATP + alpha-N-peptidyl-L-glutamate + L-glutamate ⇌ a [protein] α-L-glu-α-L-glu + ADP + phosphate in the intracellular. MNXR38010_i (EC 6.3.2.-), encoded by MetaCyc_GH46_2240_MONOMER.
- L-glutamate + N-acetylglutaminylglutamine amide ⇌ L-glutamine zwitterion + N-acetylglutaminylglutamine in the intracellular. MNXR63001_i, encoded by MetaCyc_GH46_1395_MONOMER.
- H(+) + precorrin-3A(7-) + S-adenosyl-L-homocysteine ⇌ S-adenosyl-L-methionine + precorrin-2(7-) in the intracellular. MNXR4115_i (EC 2.1.1.130), no gene assigned.
- 4 H(+) + cobalt-precorrin-2 ⇌ precorrin-2(7-) + Co(2+) in the intracellular. MNXR63613_i (EC 4.99.1.3), no gene assigned.
- 2 H(+) + S-adenosyl-L-homocysteine + cobalt-precorrin-6A ⇌ S-adenosyl-L-methionine + cobalt-precorrin-5B in the intracellular. MNXR9218_i (EC 2.1.1.195), no gene assigned.
- H2O + cobalt-precorrin-5A ⇌ H(+) + cobalt-precorrin-5B + acetaldehyde in the intracellular. MNXR9226_i (EC 3.7.1.12), no gene assigned.
- 2-amino-3-hydroxybutanoic acid ⇌ glycine + acetaldehyde in the intracellular. MNXR63891_i (EC 4.1.2.5), encoded by MetaCyc_GH46_40_MONOMER.
- 4-fluoro-L-threonine zwitterion + acetaldehyde ⇌ L-threonine zwitterion + fluoroacetaldehyde in the intracellular. fluoroacetaldehyde:L-threonine aldehydetransferase (EC 2.2.1.8), no gene assigned.
- 2 H2O + acetaldehyde ⇌ hydrogen peroxide + ethanol in the intracellular. MNXR1047_i (EC 1.11.1.6), encoded by MetaCyc_GH46_2949_MONOMER or MetaCyc_GH46_2032_MONOMER.
- H(+) + 2-iminoacetate + hydrogen peroxide ⇌ glycine + dioxygen in the intracellular. MNXR22261_i (EC 1.4.3.19), no gene assigned.
- H(+) + H2O + (3,4-dihydroxyphenyl)acetate + FAD ⇌ H(+) + FADH2 + dioxygen + 4-hydroxyphenylacetate in the intracellular. MNXR63548_i (EC 1.14.14.9), encoded by MetaCyc_GH46_2913_MONOMER.
- H(+) + urate + H2O + dioxygen ⇌ 5-hydroxyisouric acid + hydrogen peroxide in the intracellular. MNXR26467_i (EC 1.7.3.3), encoded by MetaCyc_GH46_1187_MONOMER.
- hydrogen peroxide + a 2-oxocarboxylate ⇌ a (2S)-2-hydroxycarboxylate + dioxygen in the intracellular. (S)-2-Hydroxy-acid:oxygen 2-oxidoreductase (EC 1.1.3.15), encoded by MetaCyc_GH46_1057_MONOMER.
- 2 H(+) + 2 superoxide ⇌ hydrogen peroxide + dioxygen in the intracellular. superoxide:superoxide oxidoreductase (EC 1.15.1.1), no gene assigned.
- S-adenosyl-L-homocysteine + cobalt-precorrin-5A ⇌ S-adenosyl-L-methionine + cobalt-precorrin-4 in the intracellular. MNXR37817_i (EC 2.1.1.133), no gene assigned.
- H(+) + S-adenosyl-L-methionine + cobalt-precorrin-3 ⇌ S-adenosyl-L-homocysteine + cobalt-precorrin-4 in the intracellular. MNXR37816_i (EC 2.1.1.131), no gene assigned.
- H(+) + S-adenosyl-L-homocysteine + cobalt-precorrin-3 ⇌ S-adenosyl-L-methionine + cobalt-precorrin-2 in the intracellular. MNXR37815_i (EC 2.1.1.151), no gene assigned.
- H(+) + S-adenosyl-L-homocysteine + a phospholipid cyclopropane fatty acid ⇌ a phospholipid olefinic fatty acid + S-adenosyl-L-methionine in the intracellular. S-Adenosyl-L-methionine:unsaturated-phospholipid methyltransferase (cyclizing) (EC 2.1.1.79), encoded by MetaCyc_GH46_2233_MONOMER.
- H(+) + S-adenosyl-L-homocysteine + N1-methylguanine9 in tRNA ⇌ guanine9 in tRNA + S-adenosyl-L-methionine in the intracellular. MNXR57541_i (EC 2.1.1.221), encoded by MetaCyc_GH46_2045_MONOMER.
- H(+) + S-adenosyl-L-homocysteine + N1-methylguanine37 in tRNA ⇌ guanine37 in tRNA + S-adenosyl-L-methionine in the intracellular. MNXR57540_i (EC 2.1.1.228), encoded by MetaCyc_GH46_2045_MONOMER.
- diphosphate(3-) + (Z)-15-tetracosenoyl-CoA + AMP ⇌ CoA + ATP + nervonate in the intracellular. MNXR55353_i (EC 6.2.1.3), encoded by MetaCyc_GH46_346_MONOMER or MetaCyc_GH46_1723_MONOMER.
- diphosphate(3-) + AMP + a 3-methyl-branched 2,3,4-saturated fatty acyl-CoA ⇌ CoA + ATP + a 3-methyl-branched 2,3,4-saturated fatty acid in the intracellular. MNXR64141_i (EC 6.2.1.-), encoded by MetaCyc_GH46_346_MONOMER or MetaCyc_GH46_1723_MONOMER.
- diphosphate(3-) + AMP + linoleoyl-CoA(4-) ⇌ CoA + linoleate + ATP in the intracellular. MNXR2015_i (EC 6.2.1.3), encoded by MetaCyc_GH46_346_MONOMER or MetaCyc_GH46_1723_MONOMER.
- a 2-methyl branched 2,3,4-saturated fatty acid: + CoA + ATP ⇌ a 2-methyl branched 2,3,4-saturated fatty acyl-CoA: + diphosphate(3-) + AMP in the intracellular. RXN66-483, encoded by MetaCyc_GH46_346_MONOMER or MetaCyc_GH46_1723_MONOMER.
- diphosphate(3-) + AMP + eicosapentaenoyl-CoA ⇌ CoA + all-cis-5,8,11,14,17-icosapentaenoate + ATP in the intracellular. MNXR62726_i (EC 6.2.1.3), encoded by MetaCyc_GH46_346_MONOMER or MetaCyc_GH46_1723_MONOMER.
- a biotinylated [BCCP monomer] + diphosphate(3-) + AMP ⇌ a [biotin-carboxyl-carrier protein monomer] + ATP + biotin in the intracellular. MNXR20176_i (EC 6.3.4.15), no gene assigned.
- H(+) + 2 phosphate ⇌ diphosphate(3-) + H2O in the intracellular. diphosphate phosphohydrolase (EC 3.6.1.1), encoded by MetaCyc_GH46_2629_MONOMER.
- H(+) + MoO2-molybdopterin cofactor + GTP ⇌ diphosphate(3-) + Mo(VI)-molybdopterin guanine dinucleotide in the intracellular. MNXR63860_i (EC 2.7.7.77), encoded by MetaCyc_GH46_666_MONOMER.
- H(+) + ATP + ribonucleoside diphosphate ⇌ ribonucleoside triphosphate + ADP in the intracellular. ATP:nucleoside-diphosphate phosphotransferase (EC 2.7.4.6), encoded by MetaCyc_GH46_2551_MONOMER.
- thioredoxin + ribonucleoside triphosphate ⇌ thioredoxin disulfide + H2O + 2'-deoxyribonucleoside triphosphate in the intracellular. 2'-Deoxyribonucleoside triphosphate:oxydized-thioredoxin 2'-oxidoreductase (EC 1.17.4.2), encoded by MetaCyc_GH46_3165_MONOMER.
- thioredoxin + a protein-L-methionine-(R)-S-oxide ⇌ thioredoxin disulfide + H2O + L-methionine zwitterion in the intracellular. MNXR61474_i (EC 1.8.4.12), encoded by MetaCyc_GH46_1881_MONOMER.
- H2O + a protein with N-terminal methionine ⇌ L-methionine zwitterion + a peptide in the intracellular. MNXR61744_i (EC 3.4.11.18), encoded by MetaCyc_GH46_1341_MONOMER.
- H2O + a 5-oxoprolyl-peptide ⇌ a peptide + 5-oxo-L-prolinate in the intracellular. MNXR61767_i (EC 3.4.19.3, 3.4.19.6), encoded by MetaCyc_GH46_501_MONOMER.
- oligopeptide ⇌ a peptide in the intracellular. MNXR61783_i (EC 3.4.21.83, 3.4.24.16, 3.4.24.70), encoded by MetaCyc_GH46_1690_MONOMER or MetaCyc_GH46_1337_MONOMER or MetaCyc_GH46_1628_MONOMER or MetaCyc_GH46_2173_MONOMER.
- protein polypeptide chain ⇌ a peptide in the intracellular. MNXR61742_i (EC 3.4.11.15, 3.4.11.20, 3.4.11.21, 3.4.11.3, 3.4.11.6, 3.4.18.1, 3.4.21.-, 3.4.21.1, 3.4.21.10, 3.4.21.100, 3.4.21.102, 3.4.21.103, 3.4.21.106, 3.4.21.107, 3.4.21.108, 3.4.21.109, 3.4.21.112, 3.4.21.117, 3.4.21.118, 3.4.21.12, 3.4.21.19, 3.4.21.2, 3.4.21.20, 3.4.21.25, 3.4.21.26, 3.4.21.3, 3.4.21.34, 3.4.21.35, 3.4.21.36, 3.4.21.37, 3.4.21.39, 3.4.21.4, 3.4.21.48, 3.4.21.49, 3.4.21.50, 3.4.21.53, 3.4.21.57, 3.4.21.59, 3.4.21.61, 3.4.21.62, 3.4.21.63, 3.4.21.64, 3.4.21.65, 3.4.21.66, 3.4.21.67, 3.4.21.70, 3.4.21.71, 3.4.21.76, 3.4.21.78, 3.4.21.79, 3.4.21.80, 3.4.21.81, 3.4.21.82, 3.4.21.90, 3.4.21.91, 3.4.21.92, 3.4.21.93, 3.4.21.94, 3.4.21.96, 3.4.21.97, 3.4.21.99, 3.4.22.1, 3.4.22.10, 3.4.22.15, 3.4.22.16, 3.4.22.2, 3.4.22.25, 3.4.22.27, 3.4.22.3, 3.4.22.30, 3.4.22.31, 3.4.22.32, 3.4.22.33, 3.4.22.34, 3.4.22.35, 3.4.22.37, 3.4.22.38, 3.4.22.39, 3.4.22.41, 3.4.22.42, 3.4.22.43, 3.4.22.44, 3.4.22.46, 3.4.22.47, 3.4.22.48, 3.4.22.50, 3.4.22.51, 3.4.22.52, 3.4.22.6, 3.4.22.67, 3.4.22.7, 3.4.22.8, 3.4.23.1, 3.4.23.12, 3.4.23.16, 3.4.23.18, 3.4.23.19, 3.4.23.2, 3.4.23.20, 3.4.23.21, 3.4.23.22, 3.4.23.23, 3.4.23.24, 3.4.23.25, 3.4.23.26, 3.4.23.28, 3.4.23.29, 3.4.23.3, 3.4.23.30, 3.4.23.31, 3.4.23.32, 3.4.23.34, 3.4.23.40, 3.4.23.41, 3.4.23.42, 3.4.23.44, 3.4.23.47, 3.4.23.49, 3.4.23.5, 3.4.24.1, 3.4.24.11, 3.4.24.12, 3.4.24.15, 3.4.24.17, 3.4.24.18, 3.4.24.20, 3.4.24.21, 3.4.24.22, 3.4.24.23, 3.4.24.24, 3.4.24.25, 3.4.24.26, 3.4.24.27, 3.4.24.28, 3.4.24.29, 3.4.24.30, 3.4.24.31, 3.4.24.33, 3.4.24.34, 3.4.24.35, 3.4.24.36, 3.4.24.37, 3.4.24.38, 3.4.24.39, 3.4.24.40, 3.4.24.41, 3.4.24.42, 3.4.24.43, 3.4.24.44, 3.4.24.45, 3.4.24.46, 3.4.24.47, 3.4.24.48, 3.4.24.49, 3.4.24.50, 3.4.24.51, 3.4.24.52, 3.4.24.53, 3.4.24.54, 3.4.24.6, 3.4.24.60, 3.4.24.61, 3.4.24.62, 3.4.24.63, 3.4.24.65, 3.4.24.66, 3.4.24.67, 3.4.24.69, 3.4.24.72, 3.4.24.73, 3.4.24.74, 3.4.24.78, 3.4.24.81, 3.4.24.83, 3.4.24.85, 3.4.25.1, 5.3.4.1), encoded by MetaCyc_GH46_2555_MONOMER or MetaCyc_GH46_3127_MONOMER or MetaCyc_GH46_2755_MONOMER or MetaCyc_GH46_2974_MONOMER or MetaCyc_GH46_3032_MONOMER or MetaCyc_GH46_337_MONOMER or MetaCyc_GH46_766_MONOMER or MetaCyc_GH46_834_MONOMER or MetaCyc_GH46_1337_MONOMER or MetaCyc_GH46_1488_MONOMER or MetaCyc_GH46_1566_MONOMER or MetaCyc_GH46_1628_MONOMER or MetaCyc_GH46_1970_MONOMER or MetaCyc_GH46_2173_MONOMER or MetaCyc_GH46_2371_MONOMER or MetaCyc_GH46_2374_MONOMER or MetaCyc_GH46_360_MONOMER or MetaCyc_GH46_2007_MONOMER or MetaCyc_GH46_1226_MONOMER.
- H2O + peptidoglycan ⇌ N-acetylmuramate + a peptide in the intracellular. MNXR61806_i (EC 3.4.24.32, 3.5.1.28), encoded by MetaCyc_GH46_3215_MONOMER or MetaCyc_GH46_1416_MONOMER or MetaCyc_GH46_1663_MONOMER or MetaCyc_GH46_2443_MONOMER.
- H2O + a peptide ⇌ an L-amino acid + a peptide in the intracellular. MNXR61739_i (EC 3.4.11.1, 3.4.11.14, 3.4.11.16, 3.4.11.9, 3.4.16.5, 3.4.17.1, 3.4.17.18, 3.4.17.19), encoded by MetaCyc_GH46_242_MONOMER or MetaCyc_GH46_603_MONOMER or MetaCyc_GH46_738_MONOMER or MetaCyc_GH46_2234_MONOMER.
- L-ornithinium(1+) + a 2-oxocarboxylate ⇌ L-glutamic 5-semialdehyde zwitterion + an L-amino acid in the intracellular. L-Ornithine:2-oxo-acid aminotransferase (EC 2.6.1.13), encoded by MetaCyc_GH46_1444_MONOMER.
- H2O + protein polypeptide chain ⇌ an L-amino acid + a peptide in the intracellular. MNXR61741_i (EC 3.4.11.-, 3.4.11.13, 3.4.11.22, 3.4.11.23), encoded by MetaCyc_GH46_242_MONOMER or MetaCyc_GH46_603_MONOMER or MetaCyc_GH46_2234_MONOMER.
- L-proline + an L-amino acid ⇌ a dipeptide with proline at carboxy terminal + H2O in the intracellular. MNXR36926_i (EC 3.4.13.9), encoded by MetaCyc_GH46_1273_MONOMER.
- H2O + protein polypeptide chain ⇌ a peptide in the intracellular. MNXR61807_i (EC 3.4.24.-, 3.4.24.55, 3.4.24.76, 3.4.24.77), encoded by MetaCyc_GH46_1337_MONOMER or MetaCyc_GH46_1628_MONOMER or MetaCyc_GH46_2173_MONOMER.
- a cleaved type IV prepillin + a peptide ⇌ a type IV prepillin in the intracellular. MNXR61801_i (EC 3.4.23.43), encoded by MetaCyc_GH46_2107_MONOMER.
- H2O + a peptide with a leader sequence ⇌ a leader sequence + a peptide in the intracellular. MNXR61786_i (EC 3.4.21.89), encoded by MetaCyc_GH46_1351_MONOMER or MetaCyc_GH46_1456_MONOMER or MetaCyc_GH46_1768_MONOMER.
- thioredoxin + ribonucleoside diphosphate ⇌ thioredoxin disulfide + H2O + 2'-deoxyribonucleoside diphosphate in the intracellular. 2'-Deoxyribonucleoside diphosphate:oxidized-thioredoxin 2'-oxidoreductase (EC 1.17.4.1), encoded by MetaCyc_GH46_3165_MONOMER or MetaCyc_GH46_3166_MONOMER or MetaCyc_GH46_3167_MONOMER.
- 6 H(+) + 4 Fe(2+) + glutathione + HSO(3)(-) ⇌ H(+) + 4 Fe(3+) + 3 H2O + S-sulfanylglutathionate(1-) in the intracellular. MNXR24786_i, no gene assigned.
- elemental sulfur + glutathione ⇌ S-sulfanylglutathionate(1-) in the intracellular. MNXR24790_i, no gene assigned.
- 3 H2O + [DsrC] persulfide ⇌ HSO(3)(-) + a DsrC protein with an intramolecular disulfide bond in the intracellular. MNXR21811_i (EC 1.8.99.1), no gene assigned.
- a DsrC protein with an intramolecular disulfide bond ⇌ a DsrC sulfur carrier protein in the intracellular. MNXR21792_i, no gene assigned.
- a DsrEFH complex + [DsrC] persulfide ⇌ [DsrEFH complex] persulfide + a DsrC sulfur carrier protein in the intracellular. MNXR21810_i, no gene assigned.
- a DsrEFH complex + a perthiol ⇌ [DsrEFH complex] persulfide + holo-[acyl-carrier protein] in the intracellular. MNXR37480_i, no gene assigned.
- intracellular S0 + holo-[acyl-carrier protein] ⇌ a perthiol + intracellular S0 in the intracellular. MNXR37479_i, no gene assigned.
- a stearoyl-[acp] + CoA ⇌ stearoyl-CoA(4-) + holo-[acyl-carrier protein] in the intracellular. RXN3O-5304, encoded by MetaCyc_GH46_3000_MONOMER.
- H(+) + HSO(3)(-) ⇌ HSO(3)(-) in the intracellular. MNXR23192_i, no gene assigned.
- 3 H(+) + selenous acid + AMP + glutathione disulfide(2-) ⇌ 2 H(+) + adenosine 5'-phosphoselenate + 2 glutathione in the intracellular. MNXR62674_i (EC 1.8.4.9), no gene assigned.
- 2 H(+) + acetate + L-selenocysteine zwitterion ⇌ H(+) + O-acetyl-L-serine zwitterion + hydrogen selenide in the intracellular. O3-Acetyl-L-serine acetate-lyase (adding hydrogen sulfide) (EC 2.5.1.47), encoded by MetaCyc_GH46_811_MONOMER or MetaCyc_GH46_2232_MONOMER.
- (6R)-5,10-methylenetetrahydrofolate + H2O ⇌ formaldehyde + (6S)-5,6,7,8-tetrahydrofolate in the intracellular. R09093, no gene assigned.
- 2 H2O + formaldehyde ⇌ methanol + hydrogen peroxide in the intracellular. methanol:hydrogen-peroxide oxidoreductase (EC 1.11.1.21, 1.11.1.6, 1.11.1.7), encoded by DR_1998 or DR_A0259.
- H(+) + methanol + indole-3-acetate ⇌ methyl indole-3-acetate + H2O in the intracellular. MNXR21002_i (EC 3.1.1.1), encoded by MetaCyc_GH46_426_MONOMER or MetaCyc_GH46_678_MONOMER or MetaCyc_GH46_2681_MONOMER.
- H(+) + methanol + salicylate ⇌ methyl salicylate + H2O in the intracellular. MNXR24752_i (EC 3.1.1.1), encoded by MetaCyc_GH46_426_MONOMER or MetaCyc_GH46_678_MONOMER or MetaCyc_GH46_2681_MONOMER.
- H2O + methyl (-)-jasmonate ⇌ H(+) + methanol + jasmonate in the intracellular. MNXR62209_i (EC 3.1.1.1), encoded by MetaCyc_GH46_426_MONOMER or MetaCyc_GH46_678_MONOMER or MetaCyc_GH46_2681_MONOMER.
- (6S)-5,6,7,8-tetrahydrofolate + N-formylmethionyl-tRNA(fMet) ⇌ 10-formyltetrahydrofolate(2-) + L-methionyl-tRNA(fMet) in the intracellular. MNXR62026_i (EC 2.1.2.9), encoded by MetaCyc_GH46_2484_MONOMER.
- H2O + a trans-2-enoyl-CoA ⇌ a (3R)-3-hydroxyacyl-CoA in the intracellular. MNXR22911_i (EC 4.2.1.119), encoded by MetaCyc_GH46_120_MONOMER or MetaCyc_GH46_1517_MONOMER or MetaCyc_GH46_2430_MONOMER or MetaCyc_GH46_2562_MONOMER.
- a cis-2-enoyl-CoA + H2O ⇌ a (3R)-3-hydroxyacyl-CoA in the intracellular. MNXR22956_i (EC 4.2.1.17), encoded by MetaCyc_GH46_120_MONOMER or MetaCyc_GH46_1517_MONOMER or MetaCyc_GH46_2430_MONOMER or MetaCyc_GH46_2562_MONOMER or MetaCyc_GH46_190_MONOMER.
- a cis-3-enoyl-CoA ⇌ a trans-2-enoyl-CoA in the intracellular. MNXR20332_i (EC 5.3.3.8), no gene assigned.
- aculeacin A + H2O ⇌ palmitate + a cyclo-hexapeptide in the intracellular. MNXR19955_i (EC 3.5.1.70), encoded by MetaCyc_GH46_2945_MONOMER.
- oxaloacetate + a [citrate-lyase] (acetyl form) ⇌ a [citrate-lyase] (citryl form) in the intracellular. MNXR20228_i (EC 4.1.3.34), encoded by MetaCyc_GH46_1267_MONOMER or MetaCyc_GH46_2252_MONOMER.
- citrate + a [citrate-lyase] (acetyl form) ⇌ a [citrate-lyase] (citryl form) + acetate in the intracellular. MNXR20229_i (EC 2.8.3.10), encoded by MetaCyc_GH46_1267_MONOMER or MetaCyc_GH46_2252_MONOMER.
- H2O + phenyl acetate ⇌ H(+) + acetate + phenol in the intracellular. phenyl acetate acetylhydrolase (EC 3.1.1.2), encoded by MetaCyc_GH46_3092_MONOMER.
- H2O + aryl dialkyl phosphate ⇌ phenol + dialkyl phosphate in the intracellular. R03979 (EC 3.1.8.1), encoded by MetaCyc_GH46_956_MONOMER.